One subsystem of HOT1A3_2OrMore_nogap_model_SEED_model (wosnat/HOT1A3-model), a genome-scale metabolic model of an organism or community that the file does not name: 10 reactions and 7 genes.
The model file names no subsystems; reactions are grouped by the subsystem or pathway that their identifiers have in BiGG, VMH, KEGG or MetaCyc, so a group may be only a fragment of its pathway.

- D-Ribulose5-phosphate => Formate + H+ + 3-4-dihydroxy-2-butanone4-phosphate in the cytosol_0. D ribulose 5 phosphate formate lyase L 3 4 dihydroxybutan 2 one 4 phosphate forming (EC 4.1.99.12), encoded by ACZ81_RS13030 or ACZ81_RS00760.
- 4--1-D-Ribitylamino-5-aminouracil + 3-4-dihydroxy-2-butanone4-phosphate => 2 H2O + Phosphate + H+ + 6-7-Dimethyl-8--1-D-ribityllumazine in the cytosol_0. 5 amino 6 D ribitylaminouracil butanedionetransferase (EC 2.5.1.78), encoded by ACZ81_RS13025.
- H+ + 2 6-7-Dimethyl-8--1-D-ribityllumazine => Riboflavin + 4--1-D-Ribitylamino-5-aminouracil in the cytosol_0. 6 7 Dimethyl 8 1 D ribityllumazine 6 7 dimethyl 8 1 D ribityllumazine 2 3 butanediyltransferase (EC 2.5.1.9), encoded by ACZ81_RS13035.
- ATP + Riboflavin <=> ADP + FMN + H+ in the cytosol_0. ATP:riboflavin 5'-phosphotransferase (EC 2.7.1.26), encoded by ACZ81_RS13260.
- ATP + FMN => PPi + FAD in the cytosol_0. ATP:FMN adenylyltransferase (EC 2.7.7.2), encoded by ACZ81_RS13260.
- H2O + FMN => Phosphate + Riboflavin in the cytosol_0. Riboflavin-5-phosphate phosphohydrolase (acid optimum) (EC 3.1.3.-, 3.1.3.102, 3.1.3.2), encoded by ACZ81_RS00825.
- 3 H2O + GTP => PPi + Formate + 3 H+ + 2,5-Diamino-6-(5'-phosphoribosylamino)-4-pyrimidineone in the cytosol_0. GTP 7 8 8 9 dihydrolase diphosphate forming (EC 3.5.4.25), encoded by ACZ81_RS13030 or ACZ81_RS00760.
- H2O + H+ + 2,5-Diamino-6-(5'-phosphoribosylamino)-4-pyrimidineone => NH3 + 5-Amino-6--5-phosphoribosylaminouracil in the cytosol_0. 2 5 Diamino 6 hydroxy 4 5 phosphoribosylamino pyrimidine 2 aminohydrolase (EC 3.5.4.26), encoded by ACZ81_RS13040.
- NADP + 5-Amino-6--5-phosphoribitylaminouracil <=> NADPH + H+ + 5-Amino-6--5-phosphoribosylaminouracil in the cytosol_0. 5-amino-6-(5-phosphoribitylamino)uracil:NADP+ 1'-oxidoreductase (EC 1.1.1.193), encoded by ACZ81_RS13040.
- H2O + 5-Amino-6--5-phosphoribitylaminouracil => Phosphate + 4--1-D-Ribitylamino-5-aminouracil in the cytosol_0. pyrimidine phosphatase (EC 3.1.3.-, 3.1.3.104), encoded by ACZ81_RS00825.

Subsystem: Riboflavin metabolism